Vitamin B6 metabolism in Ligilactobacillus animalis
Subsystem of Lactobacillus animalis strain 381-IL-28 (Tjmoutinho/Lactobacillus), a genome-scale metabolic model of Ligilactobacillus animalis. It holds 7 reactions and 6 genes.
The model file names no subsystems; reactions are grouped by the subsystem or pathway that their identifiers have in BiGG, VMH, KEGG or MetaCyc, so a group may be only a fragment of its pathway.

reaction | equation | compartment | EC | gene rule | PMID
D-erythrose 4-phosphate:NAD+ oxidoreductase | H2O + NAD + D-Erythrose4-phosphate → NADH + 2 H+ + 4-Phosphoerythronate | cytosol | 1.2.1.72 | 1605_._9_._peg_._1661 | -
ATP:pyridoxal 5'-phosphotransferase | ATP + Pyridoxal ⇌ ADP + Pyridoxal phosphate + H+ | cytosol | 2.7.1.35 | (1605_._9_._peg_._192 or 1605_._9_._peg_._299) or 1605_._9_._peg_._220 | -
O-Phospho-4-hydroxy-L-threonine phospho-lyase (adding water) | H2O + 4-(Phosphonooxy)-threonine → Phosphate + 4-Hydroxy-L-threonine | cytosol | 4.2.3.1 | 1605_._9_._peg_._222 | -
ATP:pyridoxine 5'-phosphotransferase | ATP + Pyridoxol ⇌ ADP + H+ + Pyridoxine phosphate | cytosol | 2.7.1.-, 2.7.1.35 | (1605_._9_._peg_._192 or 1605_._9_._peg_._299) or 1605_._9_._peg_._220 | -
ATP:pyridoxal 5'-phosphotransferase | ATP + PM ⇌ ADP + H+ + Pyridoxamine phosphate | cytosol | 2.7.1.35 | (1605_._9_._peg_._192 or 1605_._9_._peg_._299) or 1605_._9_._peg_._220 | -
O-Phospho-4-hydroxy-L-threonine:2-oxoglutarate aminotransferase | 2-Oxoglutarate + 4-(Phosphonooxy)-threonine ⇌ L-Glutamate + 2-Oxo-3-hydroxy-4-phosphobutanoate | cytosol | 2.6.1.52 | 1605_._9_._peg_._170 | -
Pyridoxal 5-phosphate synthase | L-Glutamine + Glyceraldehyde3-phosphate + D-Ribulose5-phosphate → 3 H2O + Phosphate + Pyridoxal phosphate + L-Glutamate + H+ | cytosol | - | - | -

Genes: 1605_._9_._peg_._1661, 1605_._9_._peg_._192, 1605_._9_._peg_._299, 1605_._9_._peg_._220, 1605_._9_._peg_._222, 1605_._9_._peg_._170